Gut microbiome atlas model msp_0019: Fatty acid elongation
Organism: Bacteroides faecis (metagenomic species pangenome msp_0019)
8 reactions.
The model file names no subsystems; reactions are grouped by the subsystem or pathway that their identifiers have in BiGG, VMH, KEGG or MetaCyc, so a group may be only a fragment of its pathway.

- CoA + 3-Oxohexanoyl-CoA -> Acetyl-CoA + Butyryl-CoA in the cytosol. Acetyl-CoA:acetyl-CoA C-acetyltransferase (EC 2.3.1.9, 2.3.1.16), no gene assigned.
- (S)-3-Hydroxydodecanoyl-CoA <-> H2O + (2E)-Dodecenoyl-CoA in the cytosol. (S)-3-Hydroxydodecanoyl-CoA hydro-lyase (EC 4.2.1.17, 4.2.1.74), no gene assigned.
- (S)-3-Hydroxyhexadecanoyl-CoA <-> H2O + (2E)-Hexadecenoyl-CoA in the cytosol. (S)-3-Hydroxyhexadecanoyl-CoA hydro-lyase (EC 4.2.1.17, 4.2.1.74), no gene assigned.
- (S)-3-Hydroxytetradecanoyl-CoA <-> H2O + (2E)-Tetradecenoyl-CoA in the cytosol. (S)-3-Hydroxytetradecanoyl-CoA hydro-lyase (EC 4.2.1.17, 4.2.1.74), no gene assigned.
- (S)-Hydroxydecanoyl-CoA <-> H2O + (2E)-Decenoyl-CoA in the cytosol. (S)-Hydroxydecanoyl-CoA hydro-lyase (EC 4.2.1.17, 4.2.1.74), no gene assigned.
- (S)-Hydroxyoctanoyl-CoA <-> H2O + (2E)-Octenoyl-CoA in the cytosol. (S)-Hydroxyoctanoyl-CoA hydro-lyase (EC 4.2.1.17, 4.2.1.74), no gene assigned.
- (S)-Hydroxyhexanoyl-CoA <-> H2O + (2E)-Hexenoyl-CoA in the cytosol. (S)-Hydroxyhexanoyl-CoA hydro-lyase (EC 4.2.1.17, 4.2.1.74), no gene assigned.
- NADPH + H+ + 3-Oxoacyl-CoA -> NADP + (R)-3-Hydroxyacyl-CoA in the cytosol. (3R)-3-Hydroxyacyl-CoA:NADP+ oxidoreductase (EC 1.1.1.36), no gene assigned.